Cardiolipin Biosynthesis CL(16:1(9Z)/16:1(9Z)/18:0/20:1(11Z)) (SMP0098697, PW099720)

Organism: Drosophila melanogaster
Category: Metabolite Pathway / Metabolic

Summary
Cardiolipin (CL) is an important component of the inner mitochondrial membrane where it constitutes about 20% of the total lipid composition. It is essential for the optimal function of numerous enzymes that are involved in mitochondrial energy metabolism (Wikipedia). Cardiolipin biosynthesis occurs mainly in the mitochondria, but there also exists an alternative synthesis route for CDP-diacylglycerol that takes place in the endoplasmic reticulum. This second route may supplement this pathway. All membrane-localized enzymes are coloured dark green in the image. First, dihydroxyacetone phosphate (or glycerone phosphate) from glycolysis is used by the cytosolic enzyme glycerol-3-phosphate dehydrogenase [NAD(+)] to synthesize sn-glycerol 3-phosphate. Second, the mitochondrial outer membrane enzyme glycerol-3-phosphate acyltransferase esterifies an acyl-group to the sn-1 position of sn-glycerol 3-phosphate to form 1-acyl-sn-glycerol 3-phosphate (lysophosphatidic acid or LPA). Third, the enzyme 1-acyl-sn-glycerol-3-phosphate acyltransferase converts LPA into phosphatidic acid (PA or 1,2-diacyl-sn-glycerol 3-phosphate) by esterifying an acyl-group to the sn-2 position of the glycerol backbone. PA is then transferred to the inner mitochondrial membrane to continue cardiolipin synthesis. Fourth, magnesium-dependent phosphatidate cytidylyltransferase catalyzes the conversion of PA into CDP-diacylglycerol. Fifth, CDP-diacylglycerol--glycerol-3-phosphate 3-phosphatidyltransferase synthesizes phosphatidylglycerophosphate (PGP). Sixth, phosphatidylglycerophosphatase and protein-tyrosine phosphatase dephosphorylates PGP to form phosphatidylglycerol (PG). Last, cardiolipin synthase catalyzes the synthesis of cardiolipin by transferring a phosphatidyl group from a second CDP-diacylglycerol to PG. It requires a divalent metal cation cofactor.

Proteins
Phosphatidate cytidylyltransferase (CdsA-RA, B6IDT4); BcDNA.GH07066 (mino, Q9Y137); 1-acyl-sn-glycerol-3-phosphate acyltransferase (Agpat1, Q9VYJ4); Glycerol-3-phosphate dehydrogenase [NAD(+)], cytoplasmic (Gpdh, Q9VML0); CDP-diacylglycerol--glycerol-3-phosphate 3-phosphatidyltransferase (PL D, Q9VE36); Phosphatidylglycerophosphatase and protein-tyrosine phosphatase 1 (PTPMT1, Q9VCI6); Probable cardiolipin synthase (CMP-forming) (CLS, Q9VBN4)

Metabolites
CDP-DG(16:1(9Z)/16:1(9Z)); CDP-DG(18:0/20:1(11Z)); CL(16:1(9Z)/16:1(9Z)/18:0/20:1(11Z)); Coenzyme A; Cytidine monophosphate; Cytidine triphosphate; Dihydroxyacetone phosphate; Glycerol 3-phosphate; Hydrogen Ion; LPA(16:1(9Z)/0:0); NAD; NADH; PA(16:1(9Z)/16:1(9Z)); PG(16:1(9Z)/16:1(9Z)); PGP(16:1(9Z)/16:1(9Z)); Palmitoleyl-CoA; Phosphate; Pyrophosphate; Water

Reactions
1. NADH + Dihydroxyacetone phosphate + Hydrogen Ion => NAD + Glycerol 3-phosphate; enzyme: Glycerol-3-phosphate dehydrogenase [NAD(+)], cytoplasmic (Gpdh)
2. Palmitoleyl-CoA + Glycerol 3-phosphate => Coenzyme A + LPA(16:1(9Z)/0:0); enzyme: BcDNA.GH07066 (mino)
3. LPA(16:1(9Z)/0:0) + Palmitoleyl-CoA => Coenzyme A + PA(16:1(9Z)/16:1(9Z)); enzyme: 1-acyl-sn-glycerol-3-phosphate acyltransferase (Agpat1)
4. Transport: PA(16:1(9Z)/16:1(9Z)) [Mitochondrial Outer Membrane] => PA(16:1(9Z)/16:1(9Z)) [Mitochondrial Inner Membrane]
5. Cytidine triphosphate + PA(16:1(9Z)/16:1(9Z)) => CDP-DG(16:1(9Z)/16:1(9Z)) + Pyrophosphate; enzyme: Phosphatidate cytidylyltransferase (CdsA-RA); EC 2.7.7.41
6. CDP-DG(16:1(9Z)/16:1(9Z)) + Glycerol 3-phosphate => Cytidine monophosphate + PGP(16:1(9Z)/16:1(9Z)); enzyme: CDP-diacylglycerol--glycerol-3-phosphate 3-phosphatidyltransferase (PL D); EC 2.7.8.5
7. PGP(16:1(9Z)/16:1(9Z)) + Water => PG(16:1(9Z)/16:1(9Z)) + Phosphate; enzyme: Phosphatidylglycerophosphatase and protein-tyrosine phosphatase 1 (PTPMT1)
8. PG(16:1(9Z)/16:1(9Z)) + CDP-DG(18:0/20:1(11Z)) => Cytidine monophosphate + CL(16:1(9Z)/16:1(9Z)/18:0/20:1(11Z)); enzyme: Probable cardiolipin synthase (CMP-forming) (CLS)

Linked pathways
Glycolysis via Dihydroxyacetone phosphate

References
PMID 21676256, PMID 22409430, PMID 21985965, PMID 10731132, PMID 12537568, PMID 12537572